One subsystem of AGORA2 Escherichia coli KTE137, a genome-scale metabolic model of Escherichia coli KTE137, version 2.01: 4 reactions and 6 genes.

- H2O + N-Methyl-2-oxoglutaramate <-> 2-Oxoglutarate + methylammonium in the cytosol. N-Methyl-2-oxoglutaramate methylamidohydrolase, encoded by WP_001297937.1 or WIY_RS03600.
- p-Hydroxyphenylethanolamine <-> (4-hydroxyphenyl)acetaldehyde + Ammonium in the cytosol. Octopamine hydro-lyase (deaminating), encoded by WIY_RS11745 or WP_001529341.1.
- FAD + H2O + trimethylamine -> FADH2 + H+ + Trimethylamine N-oxide in the cytosol. NADH:trimethylamine-N-oxide oxidoreductase, irreversible, encoded by WIY_RS14085 or WIY_RS18210.
- 2 H+ + NADH + Trimethylamine N-oxide -> H2O + NAD+ + trimethylamine in the cytosol. NADH:trimethylamine-N-oxide oxidorductase, irreversible, encoded by WIY_RS18210 or WIY_RS14085.

Subsystem: Primary amine metabolism